Reactions with no subsystem in Saccharomyces cerevisiae S288C (part 19 of 132)
Subsystem of modelSCE_PH20 (edkerk/pcSecYeastSpecies), a genome-scale metabolic model of Saccharomyces cerevisiae S288C. It holds 21264 reactions and 874 genes.

reaction | equation | compartment | EC | gene rule | PMID
r_2980_rvs: PC (1-16:0, 2-16:1) diacylglycerol (1-16:0, 2-18:1) acyltransferase, ER membrane | triglyceride (1-16:0, 2-18:1, 3-16:1) + 1-acylglycerophosphocholine (16:0) -> diglyceride (1-16:0, 2-18:1) + phosphatidylcholine (1-16:0, 2-16:1) | endoplasmic reticulum membrane | - | LRO1 | -
r_2916_fwd: PE (1-16:0, 2-16:1) diacylglycerol (1-16:0, 2-18:1) acyltransferase, ER membrane | diglyceride (1-16:0, 2-18:1) + phosphatidylethanolamine (1-16:0, 2-16:1) -> triglyceride (1-16:0, 2-18:1, 3-16:1) + 1-acylglycerophosphoethanolamine (16:0) | endoplasmic reticulum membrane | - | LRO1 | -
r_2981_rvs: PC (1-16:1, 2-16:1) diacylglycerol (1-16:0, 2-18:1) acyltransferase, ER membrane | triglyceride (1-16:0, 2-18:1, 3-16:1) + 1-acylglycerophosphocholine (16:1) -> diglyceride (1-16:0, 2-18:1) + phosphatidylcholine (1-16:1, 2-16:1) | endoplasmic reticulum membrane | - | LRO1 | -
r_2917_fwd: PE (1-16:1, 2-16:1) diacylglycerol (1-16:0, 2-18:1) acyltransferase, ER membrane | diglyceride (1-16:0, 2-18:1) + phosphatidylethanolamine (1-16:1, 2-16:1) -> triglyceride (1-16:0, 2-18:1, 3-16:1) + 1-acylglycerophosphoethanolamine (16:1) | endoplasmic reticulum membrane | - | LRO1 | -
r_2983_rvs: PC (1-18:1, 2-16:1) diacylglycerol (1-16:0, 2-18:1) acyltransferase, ER membrane | triglyceride (1-16:0, 2-18:1, 3-16:1) + 1-acylglycerophosphocholine (18:1) -> diglyceride (1-16:0, 2-18:1) + phosphatidylcholine (1-18:1, 2-16:1) | endoplasmic reticulum membrane | - | LRO1 | -
r_2918_fwd: PE (1-18:0, 2-16:1) diacylglycerol (1-16:0, 2-18:1) acyltransferase, ER membrane | diglyceride (1-16:0, 2-18:1) + phosphatidylethanolamine (1-18:0, 2-16:1) -> triglyceride (1-16:0, 2-18:1, 3-16:1) + 1-acylglycerophosphoethanolamine (18:0) | endoplasmic reticulum membrane | - | LRO1 | -
r_2919_fwd: PE (1-18:1, 2-16:1) diacylglycerol (1-16:0, 2-18:1) acyltransferase, ER membrane | diglyceride (1-16:0, 2-18:1) + phosphatidylethanolamine (1-18:1, 2-16:1) -> triglyceride (1-16:0, 2-18:1, 3-16:1) + 1-acylglycerophosphoethanolamine (18:1) | endoplasmic reticulum membrane | - | LRO1 | -
r_2947_rvs: PE (1-18:1, 2-18:1) diacylglycerol (1-18:1, 2-18:1) acyltransferase, ER membrane | triglyceride (1-18:1, 2-18:1, 3-18:1) + 1-acylglycerophosphoethanolamine (18:1) -> diglyceride (1-18:1, 2-18:1) + phosphatidylethanolamine (1-18:1, 2-18:1) | endoplasmic reticulum membrane | - | LRO1 | -
r_2535_1: cholinephosphotransferase (1-18:1, 2-18:1), ER membrane | diglyceride (1-18:1, 2-18:1) + CDP-choline -> H+ + CMP + phosphatidylcholine (1-18:1, 2-18:1) | endoplasmic reticulum membrane | - | EPT1 | -
r_2963_fwd: PC (1-18:1, 2-18:1) diacylglycerol (1-16:1, 2-16:1) acyltransferase, ER membrane | diglyceride (1-16:1, 2-16:1) + phosphatidylcholine (1-18:1, 2-18:1) -> triglyceride (1-16:1, 2-16:1, 3-18:1) + 1-acylglycerophosphocholine (18:1) | endoplasmic reticulum membrane | - | LRO1 | -
r_2987_rvs: PC (1-18:1, 2-18:1) diacylglycerol (1-16:0, 2-18:1) acyltransferase, ER membrane | triglyceride (1-16:0, 2-18:1, 3-18:1) + 1-acylglycerophosphocholine (18:1) -> diglyceride (1-16:0, 2-18:1) + phosphatidylcholine (1-18:1, 2-18:1) | endoplasmic reticulum membrane | - | LRO1 | -
r_2920_fwd: PE (1-16:0, 2-18:1) diacylglycerol (1-16:0, 2-18:1) acyltransferase, ER membrane | diglyceride (1-16:0, 2-18:1) + phosphatidylethanolamine (1-16:0, 2-18:1) -> triglyceride (1-16:0, 2-18:1, 3-18:1) + 1-acylglycerophosphoethanolamine (16:0) | endoplasmic reticulum membrane | - | LRO1 | -
r_2984_rvs: PC (1-16:0, 2-18:1) diacylglycerol (1-16:0, 2-18:1) acyltransferase, ER membrane | triglyceride (1-16:0, 2-18:1, 3-18:1) + 1-acylglycerophosphocholine (16:0) -> diglyceride (1-16:0, 2-18:1) + phosphatidylcholine (1-16:0, 2-18:1) | endoplasmic reticulum membrane | - | LRO1 | -
r_2921_fwd: PE (1-16:1, 2-18:1) diacylglycerol (1-16:0, 2-18:1) acyltransferase, ER membrane | diglyceride (1-16:0, 2-18:1) + phosphatidylethanolamine (1-16:1, 2-18:1) -> triglyceride (1-16:0, 2-18:1, 3-18:1) + 1-acylglycerophosphoethanolamine (16:1) | endoplasmic reticulum membrane | - | LRO1 | -
r_2985_rvs: PC (1-16:1, 2-18:1) diacylglycerol (1-16:0, 2-18:1) acyltransferase, ER membrane | triglyceride (1-16:0, 2-18:1, 3-18:1) + 1-acylglycerophosphocholine (16:1) -> diglyceride (1-16:0, 2-18:1) + phosphatidylcholine (1-16:1, 2-18:1) | endoplasmic reticulum membrane | - | LRO1 | -
r_2922_fwd: PE (1-18:0, 2-18:1) diacylglycerol (1-16:0, 2-18:1) acyltransferase, ER membrane | diglyceride (1-16:0, 2-18:1) + phosphatidylethanolamine (1-18:0, 2-18:1) -> triglyceride (1-16:0, 2-18:1, 3-18:1) + 1-acylglycerophosphoethanolamine (18:0) | endoplasmic reticulum membrane | - | LRO1 | -
r_2986_rvs: PC (1-18:0, 2-18:1) diacylglycerol (1-16:0, 2-18:1) acyltransferase, ER membrane | triglyceride (1-16:0, 2-18:1, 3-18:1) + 1-acylglycerophosphocholine (18:0) -> diglyceride (1-16:0, 2-18:1) + phosphatidylcholine (1-18:0, 2-18:1) | endoplasmic reticulum membrane | - | LRO1 | -
r_2923_fwd: PE (1-18:1, 2-18:1) diacylglycerol (1-16:0, 2-18:1) acyltransferase, ER membrane | diglyceride (1-16:0, 2-18:1) + phosphatidylethanolamine (1-18:1, 2-18:1) -> triglyceride (1-16:0, 2-18:1, 3-18:1) + 1-acylglycerophosphoethanolamine (18:1) | endoplasmic reticulum membrane | - | LRO1 | -
r_2980_fwd: PC (1-16:0, 2-16:1) diacylglycerol (1-16:0, 2-18:1) acyltransferase, ER membrane | diglyceride (1-16:0, 2-18:1) + phosphatidylcholine (1-16:0, 2-16:1) -> triglyceride (1-16:0, 2-18:1, 3-16:1) + 1-acylglycerophosphocholine (16:0) | endoplasmic reticulum membrane | - | LRO1 | -
r_2988_rvs: PC (1-16:0, 2-16:1) diacylglycerol (1-16:1, 2-18:1) acyltransferase, ER membrane | triglyceride (1-16:1, 2-18:1, 3-16:1) + 1-acylglycerophosphocholine (16:0) -> diglyceride (1-16:1, 2-18:1) + phosphatidylcholine (1-16:0, 2-16:1) | endoplasmic reticulum membrane | - | LRO1 | -
r_2533_2: cholinephosphotransferase (1-16:1, 2-18:1), ER membrane | diglyceride (1-16:1, 2-18:1) + CDP-choline -> H+ + CMP + phosphatidylcholine (1-16:1, 2-18:1) | endoplasmic reticulum membrane | - | CPT1 | -
r_2969_fwd: PC (1-16:1, 2-18:1) diacylglycerol (1-18:0, 2-16:1) acyltransferase, ER membrane | diglyceride (1-18:0, 2-16:1) + phosphatidylcholine (1-16:1, 2-18:1) -> triglyceride (1-18:0, 2-16:1, 3-18:1) + 1-acylglycerophosphocholine (16:1) | endoplasmic reticulum membrane | - | LRO1 | -
r_2989_rvs: PC (1-16:1, 2-16:1) diacylglycerol (1-16:1, 2-18:1) acyltransferase, ER membrane | triglyceride (1-16:1, 2-18:1, 3-16:1) + 1-acylglycerophosphocholine (16:1) -> diglyceride (1-16:1, 2-18:1) + phosphatidylcholine (1-16:1, 2-16:1) | endoplasmic reticulum membrane | - | LRO1 | -
r_2924_fwd: PE (1-16:0, 2-16:1) diacylglycerol (1-16:1, 2-18:1) acyltransferase, ER membrane | diglyceride (1-16:1, 2-18:1) + phosphatidylethanolamine (1-16:0, 2-16:1) -> triglyceride (1-16:1, 2-18:1, 3-16:1) + 1-acylglycerophosphoethanolamine (16:0) | endoplasmic reticulum membrane | - | LRO1 | -
r_2990_rvs: PC (1-18:0, 2-16:1) diacylglycerol (1-16:1, 2-18:1) acyltransferase, ER membrane | triglyceride (1-16:1, 2-18:1, 3-16:1) + 1-acylglycerophosphocholine (18:0) -> diglyceride (1-16:1, 2-18:1) + phosphatidylcholine (1-18:0, 2-16:1) | endoplasmic reticulum membrane | - | LRO1 | -
r_2925_fwd: PE (1-16:1, 2-16:1) diacylglycerol (1-16:1, 2-18:1) acyltransferase, ER membrane | diglyceride (1-16:1, 2-18:1) + phosphatidylethanolamine (1-16:1, 2-16:1) -> triglyceride (1-16:1, 2-18:1, 3-16:1) + 1-acylglycerophosphoethanolamine (16:1) | endoplasmic reticulum membrane | - | LRO1 | -
r_2991_rvs: PC (1-18:1, 2-16:1) diacylglycerol (1-16:1, 2-18:1) acyltransferase, ER membrane | triglyceride (1-16:1, 2-18:1, 3-16:1) + 1-acylglycerophosphocholine (18:1) -> diglyceride (1-16:1, 2-18:1) + phosphatidylcholine (1-18:1, 2-16:1) | endoplasmic reticulum membrane | - | LRO1 | -
r_2926_fwd: PE (1-18:0, 2-16:1) diacylglycerol (1-16:1, 2-18:1) acyltransferase, ER membrane | diglyceride (1-16:1, 2-18:1) + phosphatidylethanolamine (1-18:0, 2-16:1) -> triglyceride (1-16:1, 2-18:1, 3-16:1) + 1-acylglycerophosphoethanolamine (18:0) | endoplasmic reticulum membrane | - | LRO1 | -
r_2927_fwd: PE (1-18:1, 2-16:1) diacylglycerol (1-16:1, 2-18:1) acyltransferase, ER membrane | diglyceride (1-16:1, 2-18:1) + phosphatidylethanolamine (1-18:1, 2-16:1) -> triglyceride (1-16:1, 2-18:1, 3-16:1) + 1-acylglycerophosphoethanolamine (18:1) | endoplasmic reticulum membrane | - | LRO1 | -
r_2928_fwd: PE (1-16:0, 2-18:1) diacylglycerol (1-16:1, 2-18:1) acyltransferase, ER membrane | diglyceride (1-16:1, 2-18:1) + phosphatidylethanolamine (1-16:0, 2-18:1) -> triglyceride (1-16:1, 2-18:1, 3-18:1) + 1-acylglycerophosphoethanolamine (16:0) | endoplasmic reticulum membrane | - | LRO1 | -
r_2992_rvs: PC (1-16:0, 2-18:1) diacylglycerol (1-16:1, 2-18:1) acyltransferase, ER membrane | triglyceride (1-16:1, 2-18:1, 3-18:1) + 1-acylglycerophosphocholine (16:0) -> diglyceride (1-16:1, 2-18:1) + phosphatidylcholine (1-16:0, 2-18:1) | endoplasmic reticulum membrane | - | LRO1 | -
r_2929_fwd: PE (1-16:1, 2-18:1) diacylglycerol (1-16:1, 2-18:1) acyltransferase, ER membrane | diglyceride (1-16:1, 2-18:1) + phosphatidylethanolamine (1-16:1, 2-18:1) -> triglyceride (1-16:1, 2-18:1, 3-18:1) + 1-acylglycerophosphoethanolamine (16:1) | endoplasmic reticulum membrane | - | LRO1 | -
r_2993_rvs: PC (1-16:1, 2-18:1) diacylglycerol (1-16:1, 2-18:1) acyltransferase, ER membrane | triglyceride (1-16:1, 2-18:1, 3-18:1) + 1-acylglycerophosphocholine (16:1) -> diglyceride (1-16:1, 2-18:1) + phosphatidylcholine (1-16:1, 2-18:1) | endoplasmic reticulum membrane | - | LRO1 | -
r_2930_fwd: PE (1-18:0, 2-18:1) diacylglycerol (1-16:1, 2-18:1) acyltransferase, ER membrane | diglyceride (1-16:1, 2-18:1) + phosphatidylethanolamine (1-18:0, 2-18:1) -> triglyceride (1-16:1, 2-18:1, 3-18:1) + 1-acylglycerophosphoethanolamine (18:0) | endoplasmic reticulum membrane | - | LRO1 | -
r_2994_rvs: PC (1-18:0, 2-18:1) diacylglycerol (1-16:1, 2-18:1) acyltransferase, ER membrane | triglyceride (1-16:1, 2-18:1, 3-18:1) + 1-acylglycerophosphocholine (18:0) -> diglyceride (1-16:1, 2-18:1) + phosphatidylcholine (1-18:0, 2-18:1) | endoplasmic reticulum membrane | - | LRO1 | -
r_2931_fwd: PE (1-18:1, 2-18:1) diacylglycerol (1-16:1, 2-18:1) acyltransferase, ER membrane | diglyceride (1-16:1, 2-18:1) + phosphatidylethanolamine (1-18:1, 2-18:1) -> triglyceride (1-16:1, 2-18:1, 3-18:1) + 1-acylglycerophosphoethanolamine (18:1) | endoplasmic reticulum membrane | - | LRO1 | -
r_2995_rvs: PC (1-18:1, 2-18:1) diacylglycerol (1-16:1, 2-18:1) acyltransferase, ER membrane | triglyceride (1-16:1, 2-18:1, 3-18:1) + 1-acylglycerophosphocholine (18:1) -> diglyceride (1-16:1, 2-18:1) + phosphatidylcholine (1-18:1, 2-18:1) | endoplasmic reticulum membrane | - | LRO1 | -
r_2988_fwd: PC (1-16:0, 2-16:1) diacylglycerol (1-16:1, 2-18:1) acyltransferase, ER membrane | diglyceride (1-16:1, 2-18:1) + phosphatidylcholine (1-16:0, 2-16:1) -> triglyceride (1-16:1, 2-18:1, 3-16:1) + 1-acylglycerophosphocholine (16:0) | endoplasmic reticulum membrane | - | LRO1 | -
r_2996_rvs: PC (1-16:0, 2-16:1) diacylglycerol (1-18:0, 2-18:1) acyltransferase, ER membrane | triglyceride (1-18:0, 2-18:1, 3-16:1) + 1-acylglycerophosphocholine (16:0) -> diglyceride (1-18:0, 2-18:1) + phosphatidylcholine (1-16:0, 2-16:1) | endoplasmic reticulum membrane | - | LRO1 | -
r_2534_2: cholinephosphotransferase (1-18:0, 2-18:1), ER membrane | diglyceride (1-18:0, 2-18:1) + CDP-choline -> H+ + CMP + phosphatidylcholine (1-18:0, 2-18:1) | endoplasmic reticulum membrane | - | CPT1 | -
r_2970_fwd: PC (1-18:0, 2-18:1) diacylglycerol (1-18:0, 2-16:1) acyltransferase, ER membrane | diglyceride (1-18:0, 2-16:1) + phosphatidylcholine (1-18:0, 2-18:1) -> triglyceride (1-18:0, 2-16:1, 3-18:1) + 1-acylglycerophosphocholine (18:0) | endoplasmic reticulum membrane | - | LRO1 | -
r_2998_rvs: PC (1-18:0, 2-16:1) diacylglycerol (1-18:0, 2-18:1) acyltransferase, ER membrane | triglyceride (1-18:0, 2-18:1, 3-16:1) + 1-acylglycerophosphocholine (18:0) -> diglyceride (1-18:0, 2-18:1) + phosphatidylcholine (1-18:0, 2-16:1) | endoplasmic reticulum membrane | - | LRO1 | -
r_2932_fwd: PE (1-16:0, 2-16:1) diacylglycerol (1-18:0, 2-18:1) acyltransferase, ER membrane | diglyceride (1-18:0, 2-18:1) + phosphatidylethanolamine (1-16:0, 2-16:1) -> triglyceride (1-18:0, 2-18:1, 3-16:1) + 1-acylglycerophosphoethanolamine (16:0) | endoplasmic reticulum membrane | - | LRO1 | -
r_2997_rvs: PC (1-16:1, 2-16:1) diacylglycerol (1-18:0, 2-18:1) acyltransferase, ER membrane | triglyceride (1-18:0, 2-18:1, 3-16:1) + 1-acylglycerophosphocholine (16:1) -> diglyceride (1-18:0, 2-18:1) + phosphatidylcholine (1-16:1, 2-16:1) | endoplasmic reticulum membrane | - | LRO1 | -
r_2933_fwd: PE (1-16:1, 2-16:1) diacylglycerol (1-18:0, 2-18:1) acyltransferase, ER membrane | diglyceride (1-18:0, 2-18:1) + phosphatidylethanolamine (1-16:1, 2-16:1) -> triglyceride (1-18:0, 2-18:1, 3-16:1) + 1-acylglycerophosphoethanolamine (16:1) | endoplasmic reticulum membrane | - | LRO1 | -
r_2999_rvs: PC (1-18:1, 2-16:1) diacylglycerol (1-18:0, 2-18:1) acyltransferase, ER membrane | triglyceride (1-18:0, 2-18:1, 3-16:1) + 1-acylglycerophosphocholine (18:1) -> diglyceride (1-18:0, 2-18:1) + phosphatidylcholine (1-18:1, 2-16:1) | endoplasmic reticulum membrane | - | LRO1 | -
r_2934_fwd: PE (1-18:0, 2-16:1) diacylglycerol (1-18:0, 2-18:1) acyltransferase, ER membrane | diglyceride (1-18:0, 2-18:1) + phosphatidylethanolamine (1-18:0, 2-16:1) -> triglyceride (1-18:0, 2-18:1, 3-16:1) + 1-acylglycerophosphoethanolamine (18:0) | endoplasmic reticulum membrane | - | LRO1 | -
r_2935_fwd: PE (1-18:1, 2-16:1) diacylglycerol (1-18:0, 2-18:1) acyltransferase, ER membrane | diglyceride (1-18:0, 2-18:1) + phosphatidylethanolamine (1-18:1, 2-16:1) -> triglyceride (1-18:0, 2-18:1, 3-16:1) + 1-acylglycerophosphoethanolamine (18:1) | endoplasmic reticulum membrane | - | LRO1 | -
r_2936_fwd: PE (1-16:0, 2-18:1) diacylglycerol (1-18:0, 2-18:1) acyltransferase, ER membrane | diglyceride (1-18:0, 2-18:1) + phosphatidylethanolamine (1-16:0, 2-18:1) -> triglyceride (1-18:0, 2-18:1, 3-18:1) + 1-acylglycerophosphoethanolamine (16:0) | endoplasmic reticulum membrane | - | LRO1 | -
r_3000_rvs: PC (1-16:0, 2-18:1) diacylglycerol (1-18:0, 2-18:1) acyltransferase, ER membrane | triglyceride (1-18:0, 2-18:1, 3-18:1) + 1-acylglycerophosphocholine (16:0) -> diglyceride (1-18:0, 2-18:1) + phosphatidylcholine (1-16:0, 2-18:1) | endoplasmic reticulum membrane | - | LRO1 | -
r_2937_fwd: PE (1-16:1, 2-18:1) diacylglycerol (1-18:0, 2-18:1) acyltransferase, ER membrane | diglyceride (1-18:0, 2-18:1) + phosphatidylethanolamine (1-16:1, 2-18:1) -> triglyceride (1-18:0, 2-18:1, 3-18:1) + 1-acylglycerophosphoethanolamine (16:1) | endoplasmic reticulum membrane | - | LRO1 | -
r_3001_rvs: PC (1-16:1, 2-18:1) diacylglycerol (1-18:0, 2-18:1) acyltransferase, ER membrane | triglyceride (1-18:0, 2-18:1, 3-18:1) + 1-acylglycerophosphocholine (16:1) -> diglyceride (1-18:0, 2-18:1) + phosphatidylcholine (1-16:1, 2-18:1) | endoplasmic reticulum membrane | - | LRO1 | -
r_2938_fwd: PE (1-18:0, 2-18:1) diacylglycerol (1-18:0, 2-18:1) acyltransferase, ER membrane | diglyceride (1-18:0, 2-18:1) + phosphatidylethanolamine (1-18:0, 2-18:1) -> triglyceride (1-18:0, 2-18:1, 3-18:1) + 1-acylglycerophosphoethanolamine (18:0) | endoplasmic reticulum membrane | - | LRO1 | -
r_3002_rvs: PC (1-18:0, 2-18:1) diacylglycerol (1-18:0, 2-18:1) acyltransferase, ER membrane | triglyceride (1-18:0, 2-18:1, 3-18:1) + 1-acylglycerophosphocholine (18:0) -> diglyceride (1-18:0, 2-18:1) + phosphatidylcholine (1-18:0, 2-18:1) | endoplasmic reticulum membrane | - | LRO1 | -
r_2939_fwd: PE (1-18:1, 2-18:1) diacylglycerol (1-18:0, 2-18:1) acyltransferase, ER membrane | diglyceride (1-18:0, 2-18:1) + phosphatidylethanolamine (1-18:1, 2-18:1) -> triglyceride (1-18:0, 2-18:1, 3-18:1) + 1-acylglycerophosphoethanolamine (18:1) | endoplasmic reticulum membrane | - | LRO1 | -
r_3003_rvs: PC (1-18:1, 2-18:1) diacylglycerol (1-18:0, 2-18:1) acyltransferase, ER membrane | triglyceride (1-18:0, 2-18:1, 3-18:1) + 1-acylglycerophosphocholine (18:1) -> diglyceride (1-18:0, 2-18:1) + phosphatidylcholine (1-18:1, 2-18:1) | endoplasmic reticulum membrane | - | LRO1 | -
r_2996_fwd: PC (1-16:0, 2-16:1) diacylglycerol (1-18:0, 2-18:1) acyltransferase, ER membrane | diglyceride (1-18:0, 2-18:1) + phosphatidylcholine (1-16:0, 2-16:1) -> triglyceride (1-18:0, 2-18:1, 3-16:1) + 1-acylglycerophosphocholine (16:0) | endoplasmic reticulum membrane | - | LRO1 | -
r_3004_rvs: PC (1-16:0, 2-16:1) diacylglycerol (1-18:1, 2-18:1) acyltransferase, ER membrane | triglyceride (1-18:1, 2-18:1, 3-16:1) + 1-acylglycerophosphocholine (16:0) -> diglyceride (1-18:1, 2-18:1) + phosphatidylcholine (1-16:0, 2-16:1) | endoplasmic reticulum membrane | - | LRO1 | -
r_2535_2: cholinephosphotransferase (1-18:1, 2-18:1), ER membrane | diglyceride (1-18:1, 2-18:1) + CDP-choline -> H+ + CMP + phosphatidylcholine (1-18:1, 2-18:1) | endoplasmic reticulum membrane | - | CPT1 | -
r_2971_fwd: PC (1-18:1, 2-18:1) diacylglycerol (1-18:0, 2-16:1) acyltransferase, ER membrane | diglyceride (1-18:0, 2-16:1) + phosphatidylcholine (1-18:1, 2-18:1) -> triglyceride (1-18:0, 2-16:1, 3-18:1) + 1-acylglycerophosphocholine (18:1) | endoplasmic reticulum membrane | - | LRO1 | -
r_3007_rvs: PC (1-18:1, 2-16:1) diacylglycerol (1-18:1, 2-18:1) acyltransferase, ER membrane | triglyceride (1-18:1, 2-18:1, 3-16:1) + 1-acylglycerophosphocholine (18:1) -> diglyceride (1-18:1, 2-18:1) + phosphatidylcholine (1-18:1, 2-16:1) | endoplasmic reticulum membrane | - | LRO1 | -
r_2940_fwd: PE (1-16:0, 2-16:1) diacylglycerol (1-18:1, 2-18:1) acyltransferase, ER membrane | diglyceride (1-18:1, 2-18:1) + phosphatidylethanolamine (1-16:0, 2-16:1) -> triglyceride (1-18:1, 2-18:1, 3-16:1) + 1-acylglycerophosphoethanolamine (16:0) | endoplasmic reticulum membrane | - | LRO1 | -
r_3005_rvs: PC (1-16:1, 2-16:1) diacylglycerol (1-18:1, 2-18:1) acyltransferase, ER membrane | triglyceride (1-18:1, 2-18:1, 3-16:1) + 1-acylglycerophosphocholine (16:1) -> diglyceride (1-18:1, 2-18:1) + phosphatidylcholine (1-16:1, 2-16:1) | endoplasmic reticulum membrane | - | LRO1 | -
r_2941_fwd: PE (1-16:1, 2-16:1) diacylglycerol (1-18:1, 2-18:1) acyltransferase, ER membrane | diglyceride (1-18:1, 2-18:1) + phosphatidylethanolamine (1-16:1, 2-16:1) -> triglyceride (1-18:1, 2-18:1, 3-16:1) + 1-acylglycerophosphoethanolamine (16:1) | endoplasmic reticulum membrane | - | LRO1 | -
r_3006_rvs: PC (1-18:0, 2-16:1) diacylglycerol (1-18:1, 2-18:1) acyltransferase, ER membrane | triglyceride (1-18:1, 2-18:1, 3-16:1) + 1-acylglycerophosphocholine (18:0) -> diglyceride (1-18:1, 2-18:1) + phosphatidylcholine (1-18:0, 2-16:1) | endoplasmic reticulum membrane | - | LRO1 | -
r_2942_fwd: PE (1-18:0, 2-16:1) diacylglycerol (1-18:1, 2-18:1) acyltransferase, ER membrane | diglyceride (1-18:1, 2-18:1) + phosphatidylethanolamine (1-18:0, 2-16:1) -> triglyceride (1-18:1, 2-18:1, 3-16:1) + 1-acylglycerophosphoethanolamine (18:0) | endoplasmic reticulum membrane | - | LRO1 | -
r_2943_fwd: PE (1-18:1, 2-16:1) diacylglycerol (1-18:1, 2-18:1) acyltransferase, ER membrane | diglyceride (1-18:1, 2-18:1) + phosphatidylethanolamine (1-18:1, 2-16:1) -> triglyceride (1-18:1, 2-18:1, 3-16:1) + 1-acylglycerophosphoethanolamine (18:1) | endoplasmic reticulum membrane | - | LRO1 | -
r_2944_fwd: PE (1-16:0, 2-18:1) diacylglycerol (1-18:1, 2-18:1) acyltransferase, ER membrane | diglyceride (1-18:1, 2-18:1) + phosphatidylethanolamine (1-16:0, 2-18:1) -> triglyceride (1-18:1, 2-18:1, 3-18:1) + 1-acylglycerophosphoethanolamine (16:0) | endoplasmic reticulum membrane | - | LRO1 | -
r_3008_rvs: PC (1-16:0, 2-18:1) diacylglycerol (1-18:1, 2-18:1) acyltransferase, ER membrane | triglyceride (1-18:1, 2-18:1, 3-18:1) + 1-acylglycerophosphocholine (16:0) -> diglyceride (1-18:1, 2-18:1) + phosphatidylcholine (1-16:0, 2-18:1) | endoplasmic reticulum membrane | - | LRO1 | -
r_2945_fwd: PE (1-16:1, 2-18:1) diacylglycerol (1-18:1, 2-18:1) acyltransferase, ER membrane | diglyceride (1-18:1, 2-18:1) + phosphatidylethanolamine (1-16:1, 2-18:1) -> triglyceride (1-18:1, 2-18:1, 3-18:1) + 1-acylglycerophosphoethanolamine (16:1) | endoplasmic reticulum membrane | - | LRO1 | -
r_3009_rvs: PC (1-16:1, 2-18:1) diacylglycerol (1-18:1, 2-18:1) acyltransferase, ER membrane | triglyceride (1-18:1, 2-18:1, 3-18:1) + 1-acylglycerophosphocholine (16:1) -> diglyceride (1-18:1, 2-18:1) + phosphatidylcholine (1-16:1, 2-18:1) | endoplasmic reticulum membrane | - | LRO1 | -
r_2946_fwd: PE (1-18:0, 2-18:1) diacylglycerol (1-18:1, 2-18:1) acyltransferase, ER membrane | diglyceride (1-18:1, 2-18:1) + phosphatidylethanolamine (1-18:0, 2-18:1) -> triglyceride (1-18:1, 2-18:1, 3-18:1) + 1-acylglycerophosphoethanolamine (18:0) | endoplasmic reticulum membrane | - | LRO1 | -
r_3010_rvs: PC (1-18:0, 2-18:1) diacylglycerol (1-18:1, 2-18:1) acyltransferase, ER membrane | triglyceride (1-18:1, 2-18:1, 3-18:1) + 1-acylglycerophosphocholine (18:0) -> diglyceride (1-18:1, 2-18:1) + phosphatidylcholine (1-18:0, 2-18:1) | endoplasmic reticulum membrane | - | LRO1 | -
r_2947_fwd: PE (1-18:1, 2-18:1) diacylglycerol (1-18:1, 2-18:1) acyltransferase, ER membrane | diglyceride (1-18:1, 2-18:1) + phosphatidylethanolamine (1-18:1, 2-18:1) -> triglyceride (1-18:1, 2-18:1, 3-18:1) + 1-acylglycerophosphoethanolamine (18:1) | endoplasmic reticulum membrane | - | LRO1 | -
r_3011_rvs: PC (1-18:1, 2-18:1) diacylglycerol (1-18:1, 2-18:1) acyltransferase, ER membrane | triglyceride (1-18:1, 2-18:1, 3-18:1) + 1-acylglycerophosphocholine (18:1) -> diglyceride (1-18:1, 2-18:1) + phosphatidylcholine (1-18:1, 2-18:1) | endoplasmic reticulum membrane | - | LRO1 | -
r_3004_fwd: PC (1-16:0, 2-16:1) diacylglycerol (1-18:1, 2-18:1) acyltransferase, ER membrane | diglyceride (1-18:1, 2-18:1) + phosphatidylcholine (1-16:0, 2-16:1) -> triglyceride (1-18:1, 2-18:1, 3-16:1) + 1-acylglycerophosphocholine (16:0) | endoplasmic reticulum membrane | - | LRO1 | -
r_3030: LPC phospholipase B (16:0), ER membrane | H2O + 1-acylglycerophosphocholine (16:0) -> H+ + palmitate + sn-glycero-3-phosphocholine | endoplasmic reticulum membrane | - | NTE1 | -
r_2196_1_fwd: fatty-acid--CoA ligase (hexadecanoate), ER membrane | CoA + ATP + palmitate -> palmitoyl-CoA + AMP + diphosphate | endoplasmic reticulum membrane | - | FAA4 | -
r_2156: elongase II (3-oxooctadecanoyl-CoA) | malonyl-CoA + H+ + palmitoyl-CoA -> CoA + CO2 + 3-oxooctadecanoyl-CoA | endoplasmic reticulum membrane | - | ELO2 | -
r_2163: B-ketoacyl-CoA reductase (3-hydroxyoctadecanoyl-CoA) | H+ + 3-oxooctadecanoyl-CoA + NADPH -> NADP(+) + 3-hydroxyoctadecanoyl-CoA | endoplasmic reticulum membrane | - | IFA38 | -
r_2170_fwd: B-hydroxyacyl-CoA dehydratase (trans-octadec-2-enoyl-CoA) | 3-hydroxyoctadecanoyl-CoA -> H2O + trans-octadec-2-enoyl-CoA | endoplasmic reticulum membrane | - | PHS1 | -
r_2170_rvs: B-hydroxyacyl-CoA dehydratase (trans-octadec-2-enoyl-CoA) | H2O + trans-octadec-2-enoyl-CoA -> 3-hydroxyoctadecanoyl-CoA | endoplasmic reticulum membrane | - | PHS1 | -
r_2177: trans-2-enoyl-CoA reductase (n-C18:0CoA) | H+ + NADPH + trans-octadec-2-enoyl-CoA -> stearoyl-CoA + NADP(+) | endoplasmic reticulum membrane | - | TSC13 | -
r_2198_1_rvs: fatty-acid--CoA ligase (octadecanoate), ER membrane | stearoyl-CoA + AMP + diphosphate -> CoA + ATP + stearate | endoplasmic reticulum membrane | - | FAA4 | -
r_2198_1_fwd: fatty-acid--CoA ligase (octadecanoate), ER membrane | CoA + ATP + stearate -> stearoyl-CoA + AMP + diphosphate | endoplasmic reticulum membrane | - | FAA4 | -
r_2198_2_rvs: fatty-acid--CoA ligase (octadecanoate), ER membrane | stearoyl-CoA + AMP + diphosphate -> CoA + ATP + stearate | endoplasmic reticulum membrane | - | FAA1 | -
r_2198_2_fwd: fatty-acid--CoA ligase (octadecanoate), ER membrane | CoA + ATP + stearate -> stearoyl-CoA + AMP + diphosphate | endoplasmic reticulum membrane | - | FAA1 | -
r_2310: glycerol-3-phosphate acyltransferase (18:0), ER membrane | stearoyl-CoA + glycerol 3-phosphate -> CoA + 1-acyl-sn-glycerol 3-phosphate (18:0) | endoplasmic reticulum membrane | - | GPT2 | -
r_2336: 1-acyl-sn-glycerol-3-phosphate acyltransferase (1-18:0, 2-16:1), ER membrane | palmitoleoyl-CoA(4-) + 1-acyl-sn-glycerol 3-phosphate (18:0) -> CoA + phosphatidate (1-18:0, 2-16:1) | endoplasmic reticulum membrane | - | ALE1 | -
r_2434_fwd: CDP-diacylglycerol synthase (1-18:0, 2-16:1), ER membrane | H+ + phosphatidate (1-18:0, 2-16:1) + CTP -> diphosphate + CDP-diacylglycerol (1-18:0, 2-16:1) | endoplasmic reticulum membrane | - | CDS1 | -
r_2434_rvs: CDP-diacylglycerol synthase (1-18:0, 2-16:1), ER membrane | diphosphate + CDP-diacylglycerol (1-18:0, 2-16:1) -> H+ + phosphatidate (1-18:0, 2-16:1) + CTP | endoplasmic reticulum membrane | - | CDS1 | -
r_2433_fwd: CDP-diacylglycerol synthase (1-16:1, 2-16:1), ER membrane | H+ + phosphatidate (1-16:1, 2-16:1) + CTP -> diphosphate + CDP-diacylglycerol (1-16:1, 2-16:1) | endoplasmic reticulum membrane | - | CDS1 | -
r_2433_rvs: CDP-diacylglycerol synthase (1-16:1, 2-16:1), ER membrane | diphosphate + CDP-diacylglycerol (1-16:1, 2-16:1) -> H+ + phosphatidate (1-16:1, 2-16:1) + CTP | endoplasmic reticulum membrane | - | CDS1 | -
r_2436_fwd: CDP-diacylglycerol synthase (1-16:0, 2-18:1), ER membrane | H+ + phosphatidate (1-16:0, 2-18:1) + CTP -> diphosphate + CDP-diacylglycerol (1-16:0, 2-18:1) | endoplasmic reticulum membrane | - | CDS1 | -
r_2436_rvs: CDP-diacylglycerol synthase (1-16:0, 2-18:1), ER membrane | diphosphate + CDP-diacylglycerol (1-16:0, 2-18:1) -> H+ + phosphatidate (1-16:0, 2-18:1) + CTP | endoplasmic reticulum membrane | - | CDS1 | -
r_2437_fwd: CDP-diacylglycerol synthase (1-16:1, 2-18:1), ER membrane | H+ + phosphatidate (1-16:1, 2-18:1) + CTP -> diphosphate + CDP-diacylglycerol (1-16:1, 2-18:1) | endoplasmic reticulum membrane | - | CDS1 | -
r_2437_rvs: CDP-diacylglycerol synthase (1-16:1, 2-18:1), ER membrane | diphosphate + CDP-diacylglycerol (1-16:1, 2-18:1) -> H+ + phosphatidate (1-16:1, 2-18:1) + CTP | endoplasmic reticulum membrane | - | CDS1 | -
r_2438_fwd: CDP-diacylglycerol synthase (1-18:0, 2-18:1), ER membrane | H+ + phosphatidate (1-18:0, 2-18:1) + CTP -> diphosphate + CDP-diacylglycerol (1-18:0, 2-18:1) | endoplasmic reticulum membrane | - | CDS1 | -
r_2438_rvs: CDP-diacylglycerol synthase (1-18:0, 2-18:1), ER membrane | diphosphate + CDP-diacylglycerol (1-18:0, 2-18:1) -> H+ + phosphatidate (1-18:0, 2-18:1) + CTP | endoplasmic reticulum membrane | - | CDS1 | -
r_2439_fwd: CDP-diacylglycerol synthase (1-18:1, 2-18:1), ER membrane | H+ + phosphatidate (1-18:1, 2-18:1) + CTP -> diphosphate + CDP-diacylglycerol (1-18:1, 2-18:1) | endoplasmic reticulum membrane | - | CDS1 | -
r_2439_rvs: CDP-diacylglycerol synthase (1-18:1, 2-18:1), ER membrane | diphosphate + CDP-diacylglycerol (1-18:1, 2-18:1) -> H+ + phosphatidate (1-18:1, 2-18:1) + CTP | endoplasmic reticulum membrane | - | CDS1 | -
r_2453: PS synthase (1-18:1, 2-18:1), ER membrane | CDP-diacylglycerol (1-18:1, 2-18:1) + L-serine -> H+ + CMP + phosphatidyl-L-serine (1-18:1, 2-18:1) | endoplasmic reticulum membrane | - | CHO1 | -
r_2461: PI synthase (1-18:1, 2-18:1), ER membrane | CDP-diacylglycerol (1-18:1, 2-18:1) + myo-inositol -> H+ + CMP + 1-phosphatidyl-1D-myo-inositol (1-18:1, 2-18:1) | endoplasmic reticulum membrane | - | PIS1 | -
r_2452: PS synthase (1-18:0, 2-18:1), ER membrane | CDP-diacylglycerol (1-18:0, 2-18:1) + L-serine -> H+ + CMP + phosphatidyl-L-serine (1-18:0, 2-18:1) | endoplasmic reticulum membrane | - | CHO1 | -
r_2460: PI synthase (1-18:0, 2-18:1), ER membrane | CDP-diacylglycerol (1-18:0, 2-18:1) + myo-inositol -> H+ + CMP + 1-phosphatidyl-1D-myo-inositol (1-18:0, 2-18:1) | endoplasmic reticulum membrane | - | PIS1 | -
r_2463_rvs: lysoPI acyltransferase (1-18:0, 2-18:1), ER membrane | CoA + 1-phosphatidyl-1D-myo-inositol (1-18:0, 2-18:1) -> stearoyl-CoA + sn-2-acyl-1-lysophosphatidylinositol (18:1) | endoplasmic reticulum membrane | - | CST26 | -
r_2314: dihydroxyacetone phosphate acyltransferase (18:0), ER membrane | stearoyl-CoA + dihydroxyacetone phosphate -> CoA + acylglycerone phosphate (18:0) | endoplasmic reticulum membrane | - | GPT2 | -
r_2326: acyl dhap reductase (18:0), ER membrane | H+ + NADPH + acylglycerone phosphate (18:0) -> NADP(+) + 1-acyl-sn-glycerol 3-phosphate (18:0) | endoplasmic reticulum membrane | - | AYR1 | -
r_2337_1: 1-acyl-sn-glycerol-3-phosphate acyltransferase (1-18:0, 2-18:1), ER membrane | oleoyl-CoA + 1-acyl-sn-glycerol 3-phosphate (18:0) -> CoA + phosphatidate (1-18:0, 2-18:1) | endoplasmic reticulum membrane | - | SLC1 | -
r_2337_2: 1-acyl-sn-glycerol-3-phosphate acyltransferase (1-18:0, 2-18:1), ER membrane | oleoyl-CoA + 1-acyl-sn-glycerol 3-phosphate (18:0) -> CoA + phosphatidate (1-18:0, 2-18:1) | endoplasmic reticulum membrane | - | ALE1 | -
r_2462_fwd: lysoPI acyltransferase (1-18:0, 2-16:1), ER membrane | stearoyl-CoA + sn-2-acyl-1-lysophosphatidylinositol (16:1) -> CoA + 1-phosphatidyl-1D-myo-inositol (1-18:0, 2-16:1) | endoplasmic reticulum membrane | - | CST26 | -
r_2463_fwd: lysoPI acyltransferase (1-18:0, 2-18:1), ER membrane | stearoyl-CoA + sn-2-acyl-1-lysophosphatidylinositol (18:1) -> CoA + 1-phosphatidyl-1D-myo-inositol (1-18:0, 2-18:1) | endoplasmic reticulum membrane | - | CST26 | -
r_2451: PS synthase (1-16:1, 2-18:1), ER membrane | CDP-diacylglycerol (1-16:1, 2-18:1) + L-serine -> H+ + CMP + phosphatidyl-L-serine (1-16:1, 2-18:1) | endoplasmic reticulum membrane | - | CHO1 | -
r_2459: PI synthase (1-16:1, 2-18:1), ER membrane | CDP-diacylglycerol (1-16:1, 2-18:1) + myo-inositol -> H+ + CMP + 1-phosphatidyl-1D-myo-inositol (1-16:1, 2-18:1) | endoplasmic reticulum membrane | - | PIS1 | -
r_2450: PS synthase (1-16:0, 2-18:1), ER membrane | CDP-diacylglycerol (1-16:0, 2-18:1) + L-serine -> H+ + CMP + phosphatidyl-L-serine (1-16:0, 2-18:1) | endoplasmic reticulum membrane | - | CHO1 | -
r_2458: PI synthase (1-16:0, 2-18:1), ER membrane | CDP-diacylglycerol (1-16:0, 2-18:1) + myo-inositol -> H+ + CMP + 1-phosphatidyl-1D-myo-inositol (1-16:0, 2-18:1) | endoplasmic reticulum membrane | - | PIS1 | -
r_2447: PS synthase (1-16:1, 2-16:1), ER membrane | CDP-diacylglycerol (1-16:1, 2-16:1) + L-serine -> H+ + CMP + phosphatidyl-L-serine (1-16:1, 2-16:1) | endoplasmic reticulum membrane | - | CHO1 | -
r_2455: PI synthase (1-16:1, 2-16:1), ER membrane | CDP-diacylglycerol (1-16:1, 2-16:1) + myo-inositol -> H+ + CMP + 1-phosphatidyl-1D-myo-inositol (1-16:1, 2-16:1) | endoplasmic reticulum membrane | - | PIS1 | -
r_2448: PS synthase (1-18:0, 2-16:1), ER membrane | CDP-diacylglycerol (1-18:0, 2-16:1) + L-serine -> H+ + CMP + phosphatidyl-L-serine (1-18:0, 2-16:1) | endoplasmic reticulum membrane | - | CHO1 | -
r_2456: PI synthase (1-18:0, 2-16:1), ER membrane | CDP-diacylglycerol (1-18:0, 2-16:1) + myo-inositol -> H+ + CMP + 1-phosphatidyl-1D-myo-inositol (1-18:0, 2-16:1) | endoplasmic reticulum membrane | - | PIS1 | -
r_2182: palmitoyl-CoA desaturase (n-C16:0CoA -> n-C16:1CoA), ER membrane | H+ + palmitoyl-CoA + oxygen + NADH -> palmitoleoyl-CoA(4-) + 2 H2O + NAD | endoplasmic reticulum membrane | - | OLE1 | -
r_0131_fwd: acyl-CoA:sterol acyltransferase (palmitoleoyl-CoA:episterol), ER membrane | episterol + palmitoleoyl-CoA(4-) -> CoA + episteryl palmitoleate | endoplasmic reticulum membrane | - | ARE1 | -
r_0131_rvs: acyl-CoA:sterol acyltransferase (palmitoleoyl-CoA:episterol), ER membrane | CoA + episteryl palmitoleate -> episterol + palmitoleoyl-CoA(4-) | endoplasmic reticulum membrane | - | ARE1 | -
r_0132_1_fwd: acyl-CoA:sterol acyltransferase (palmitoleoyl-CoA:ergosterol), ER membrane | ergosterol + palmitoleoyl-CoA(4-) -> CoA + ergosteryl palmitoleate | endoplasmic reticulum membrane | - | ARE1 | -
r_0132_1_rvs: acyl-CoA:sterol acyltransferase (palmitoleoyl-CoA:ergosterol), ER membrane | CoA + ergosteryl palmitoleate -> ergosterol + palmitoleoyl-CoA(4-) | endoplasmic reticulum membrane | - | ARE1 | -
r_0132_2_fwd: acyl-CoA:sterol acyltransferase (palmitoleoyl-CoA:ergosterol), ER membrane | ergosterol + palmitoleoyl-CoA(4-) -> CoA + ergosteryl palmitoleate | endoplasmic reticulum membrane | - | ARE2 | -
r_0132_2_rvs: acyl-CoA:sterol acyltransferase (palmitoleoyl-CoA:ergosterol), ER membrane | CoA + ergosteryl palmitoleate -> ergosterol + palmitoleoyl-CoA(4-) | endoplasmic reticulum membrane | - | ARE2 | -
r_0133_fwd: acyl-CoA:sterol acyltransferase (palmitoleoyl-CoA:fecosterol), ER membrane | fecosterol + palmitoleoyl-CoA(4-) -> CoA + fecosteryl palmitoleate | endoplasmic reticulum membrane | - | ARE1 | -
r_0133_rvs: acyl-CoA:sterol acyltransferase (palmitoleoyl-CoA:fecosterol), ER membrane | CoA + fecosteryl palmitoleate -> fecosterol + palmitoleoyl-CoA(4-) | endoplasmic reticulum membrane | - | ARE1 | -
r_0134_fwd: acyl-CoA:sterol acyltransferase (palmitoleoyl-CoA:lanosterol), ER membrane | lanosterol + palmitoleoyl-CoA(4-) -> CoA + lanosteryl palmitoleate | endoplasmic reticulum membrane | - | ARE1 | -
r_0134_rvs: acyl-CoA:sterol acyltransferase (palmitoleoyl-CoA:lanosterol), ER membrane | CoA + lanosteryl palmitoleate -> lanosterol + palmitoleoyl-CoA(4-) | endoplasmic reticulum membrane | - | ARE1 | -
r_0135_fwd: acyl-CoA:sterol acyltransferase (palmitoleoyl-CoA:zymosterol), ER membrane | zymosterol + palmitoleoyl-CoA(4-) -> CoA + zymosteryl palmitoleate | endoplasmic reticulum membrane | - | ARE1 | -
r_0135_rvs: acyl-CoA:sterol acyltransferase (palmitoleoyl-CoA:zymosterol), ER membrane | CoA + zymosteryl palmitoleate -> zymosterol + palmitoleoyl-CoA(4-) | endoplasmic reticulum membrane | - | ARE1 | -
r_2197_1_rvs: fatty-acid--CoA ligase (hexadecenoate), ER membrane | palmitoleoyl-CoA(4-) + AMP + diphosphate -> CoA + ATP + palmitoleate | endoplasmic reticulum membrane | - | FAA4 | -
r_2197_1_fwd: fatty-acid--CoA ligase (hexadecenoate), ER membrane | CoA + ATP + palmitoleate -> palmitoleoyl-CoA(4-) + AMP + diphosphate | endoplasmic reticulum membrane | - | FAA4 | -
r_2197_2_rvs: fatty-acid--CoA ligase (hexadecenoate), ER membrane | palmitoleoyl-CoA(4-) + AMP + diphosphate -> CoA + ATP + palmitoleate | endoplasmic reticulum membrane | - | FAA1 | -
r_2197_2_fwd: fatty-acid--CoA ligase (hexadecenoate), ER membrane | CoA + ATP + palmitoleate -> palmitoleoyl-CoA(4-) + AMP + diphosphate | endoplasmic reticulum membrane | - | FAA1 | -
r_2309_1: glycerol-3-phosphate acyltransferase (16:1), ER membrane | palmitoleoyl-CoA(4-) + glycerol 3-phosphate -> CoA + 1-acyl-sn-glycerol 3-phosphate (16:1) | endoplasmic reticulum membrane | - | SCT1 | -
r_2334: 1-acyl-sn-glycerol-3-phosphate acyltransferase (1-16:1, 2-16:1), ER membrane | palmitoleoyl-CoA(4-) + 1-acyl-sn-glycerol 3-phosphate (16:1) -> CoA + phosphatidate (1-16:1, 2-16:1) | endoplasmic reticulum membrane | - | ALE1 | -
r_2335_1: 1-acyl-sn-glycerol-3-phosphate acyltransferase (1-16:1, 2-18:1), ER membrane | oleoyl-CoA + 1-acyl-sn-glycerol 3-phosphate (16:1) -> CoA + phosphatidate (1-16:1, 2-18:1) | endoplasmic reticulum membrane | - | SLC1 | -
r_2335_2: 1-acyl-sn-glycerol-3-phosphate acyltransferase (1-16:1, 2-18:1), ER membrane | oleoyl-CoA + 1-acyl-sn-glycerol 3-phosphate (16:1) -> CoA + phosphatidate (1-16:1, 2-18:1) | endoplasmic reticulum membrane | - | ALE1 | -
r_2309_2: glycerol-3-phosphate acyltransferase (16:1), ER membrane | palmitoleoyl-CoA(4-) + glycerol 3-phosphate -> CoA + 1-acyl-sn-glycerol 3-phosphate (16:1) | endoplasmic reticulum membrane | - | GPT2 | -
r_2313_1: dihydroxyacetone phosphate acyltransferase (16:1), ER membrane | palmitoleoyl-CoA(4-) + dihydroxyacetone phosphate -> CoA + acylglycerone phosphate (16:1) | endoplasmic reticulum membrane | - | SCT1 | -
r_2325: acyl dhap reductase (16:1), ER membrane | H+ + NADPH + acylglycerone phosphate (16:1) -> NADP(+) + 1-acyl-sn-glycerol 3-phosphate (16:1) | endoplasmic reticulum membrane | - | AYR1 | -
r_2313_2: dihydroxyacetone phosphate acyltransferase (16:1), ER membrane | palmitoleoyl-CoA(4-) + dihydroxyacetone phosphate -> CoA + acylglycerone phosphate (16:1) | endoplasmic reticulum membrane | - | GPT2 | -
r_2332: 1-acyl-sn-glycerol-3-phosphate acyltransferase (1-16:0, 2-16:1), ER membrane | palmitoleoyl-CoA(4-) + 1-acyl-sn-glycerol 3-phosphate (16:0) -> CoA + phosphatidate (1-16:0, 2-16:1) | endoplasmic reticulum membrane | - | ALE1 | -
r_2196_1_rvs: fatty-acid--CoA ligase (hexadecanoate), ER membrane | palmitoyl-CoA + AMP + diphosphate -> CoA + ATP + palmitate | endoplasmic reticulum membrane | - | FAA4 | -
r_2196_2_fwd: fatty-acid--CoA ligase (hexadecanoate), ER membrane | CoA + ATP + palmitate -> palmitoyl-CoA + AMP + diphosphate | endoplasmic reticulum membrane | - | FAA1 | -
r_2196_2_rvs: fatty-acid--CoA ligase (hexadecanoate), ER membrane | palmitoyl-CoA + AMP + diphosphate -> CoA + ATP + palmitate | endoplasmic reticulum membrane | - | FAA1 | -
r_2308_1: glycerol-3-phosphate acyltransferase (16:0), ER membrane | palmitoyl-CoA + glycerol 3-phosphate -> CoA + 1-acyl-sn-glycerol 3-phosphate (16:0) | endoplasmic reticulum membrane | - | SCT1 | -
r_2333_1: 1-acyl-sn-glycerol-3-phosphate acyltransferase (1-16:0, 2-18:1), ER membrane | oleoyl-CoA + 1-acyl-sn-glycerol 3-phosphate (16:0) -> CoA + phosphatidate (1-16:0, 2-18:1) | endoplasmic reticulum membrane | - | SLC1 | -
r_2333_2: 1-acyl-sn-glycerol-3-phosphate acyltransferase (1-16:0, 2-18:1), ER membrane | oleoyl-CoA + 1-acyl-sn-glycerol 3-phosphate (16:0) -> CoA + phosphatidate (1-16:0, 2-18:1) | endoplasmic reticulum membrane | - | ALE1 | -
r_2308_2: glycerol-3-phosphate acyltransferase (16:0), ER membrane | palmitoyl-CoA + glycerol 3-phosphate -> CoA + 1-acyl-sn-glycerol 3-phosphate (16:0) | endoplasmic reticulum membrane | - | GPT2 | -
r_2312_1: dihydroxyacetone phosphate acyltransferase (16:0), ER membrane | palmitoyl-CoA + dihydroxyacetone phosphate -> CoA + acylglycerone phosphate (16:0) | endoplasmic reticulum membrane | - | SCT1 | -